Glyoxylate and dicarboxylate metabolism in Gardnerella vaginalis
Subsystem of 2702.103 (emmamglass/bacterialvaginosis_interactions), a genome-scale metabolic model of Gardnerella vaginalis. It holds 3 reactions and 4 genes.
The model file names no subsystems; reactions are grouped by the subsystem or pathway that their identifiers have in BiGG, VMH, KEGG or MetaCyc, so a group may be only a fragment of its pathway.
The model names genes by KEGG entries, such as gvh:HMPREF9231_0868. These are probably homologs, not this organism's own genes.

1. 1,2-Ethanediol:Nad+ Oxidoreductase (rxn01305_c), EC 1.1.1.77
   1,2-Ethanediol + NAD <=> NADH + H+ + Glycolaldehyde  (cytosol)
   Genes: gvh:HMPREF9231_0868

2. Formyltetrahydrofolate Hydrolase (rxn32194_c), EC 3.5.1.10
   H2O + 10-Formyltetrahydrofolate <=> Formate + H+ + Tetrahydrofolate  (cytosol)
   Genes: hae:halTADL_3051

3. Phosphoglycolate Phosphatase, Glyoxysomal (rxn35247_c), EC 3.1.3.18
   2-Phosphoglycolate + H2O => Glycolate + Phosphate  (cytosol)
   Genes: cgy:CGLY_10085 or gvh:HMPREF9231_0751

Genes: gvh:HMPREF9231_0868, hae:halTADL_3051, cgy:CGLY_10085, gvh:HMPREF9231_0751